# Microbial metabolism in diverse environments - Catenovulum adriaticum (part 2 of 2)
KEGG pathway catt01120
Organism: Catenovulum adriaticum (Prokaryotes > Bacteria > other Gammaproteobacteria > Catenovulum)
Derived from the reference map by orthology, which does not show that the pathway is active here.

Further reactions:
Succinate semialdehyde <=> Succinate. Succinate semialdehyde + NADP+ + H2O <=> Succinate + NADPH + H+ (R00714, EC 1.2.1.16, 1.2.1.79). Catalysed by succinate-semialdehyde dehydrogenase / glutarate-semialdehyde dehydrogenase: OLW01_02140, OLW01_09540, OLW01_13180.
L-Glutamate <=> L-Glutamine. 2 L-Glutamate + NADP+ <=> L-Glutamine + 2-Oxoglutarate + NADPH + H+ (R00114, EC 1.4.1.13). Catalysed by glutamate synthase (NADPH) large chain: gltB; glutamate synthase (NADPH) small chain: OLW01_02660.
L-Glutamate <=> 2-Oxoglutarate. L-Glutamate + NAD+ + H2O <=> 2-Oxoglutarate + Ammonia + NADH + H+ (R00243, EC 1.4.1.2). Catalysed by glutamate dehydrogenase: OLW01_07715.
2-Oxoglutarate <=> Succinyl-CoA. 2-Oxoglutarate + CoA + NAD+ <=> Succinyl-CoA + CO2 + NADH + H+ (R08549, EC 1.2.1.105). Catalysed by 2-oxoglutarate dehydrogenase E1 component: sucA (OLW01_05685); dihydrolipoyl dehydrogenase: lpdA; 2-oxoglutarate dehydrogenase E2 component (dihydrolipoamide succinyltransferase): odhB (OLW01_05690).
L-Glutamate <=> L-Glutamyl-tRNA(Glu). tRNA(Glu) + L-Glutamate + ATP <=> L-Glutamyl-tRNA(Glu) + Diphosphate + AMP (R05578, EC 6.1.1.17). Catalysed by glutamyl-tRNA synthetase: gltX (OLW01_10310).
L-Glutamyl-tRNA(Glu) <=> (S)-4-Amino-5-oxopentanoate. L-Glutamyl-tRNA(Glu) + NADPH + H+ <=> (S)-4-Amino-5-oxopentanoate + tRNA(Glu) + NADP+ (R04109, EC 1.2.1.70). Catalysed by glutamyl-tRNA reductase: hemA (OLW01_05885).
(S)-4-Amino-5-oxopentanoate <=> 5-Aminolevulinate. 5-Aminolevulinate <=> (S)-4-Amino-5-oxopentanoate (R02272, EC 5.4.3.8). Catalysed by glutamate-1-semialdehyde 2,1-aminomutase: hemL (OLW01_12075).
5-Aminolevulinate <=> Porphobilinogen. 2 5-Aminolevulinate <=> Porphobilinogen + 2 H2O (R00036, EC 4.2.1.24). Catalysed by porphobilinogen synthase: hemB (OLW01_02590).
Porphobilinogen <=> Hydroxymethylbilane. 4 Porphobilinogen + H2O <=> Hydroxymethylbilane + 4 Ammonia (R00084, EC 2.5.1.61). Catalysed by hydroxymethylbilane synthase: hemC (OLW01_00805).
Uroporphyrinogen III <=> Precorrin 2. 2 S-Adenosyl-L-methionine + Uroporphyrinogen III <=> 2 S-Adenosyl-L-homocysteine + Precorrin 2 (R03194, EC 2.1.1.107). Catalysed by uroporphyrin-III C-methyltransferase / precorrin-2 dehydrogenase / sirohydrochlorin ferrochelatase: cysG (OLW01_08515); uroporphyrin-III C-methyltransferase: cobA (OLW01_17365).
Precorrin 2 <=> Sirohydrochlorin. Precorrin 2 + NAD+ <=> Sirohydrochlorin + NADH + H+ (R03947, EC 1.3.1.76). Catalysed by uroporphyrin-III C-methyltransferase / precorrin-2 dehydrogenase / sirohydrochlorin ferrochelatase: cysG.
Isocitrate <=> 2-Oxoglutarate. Isocitrate + NAD+ <=> 2-Oxoglutarate + CO2 + NADH + H+ (R00709, EC 1.1.1.41). Catalysed by isocitrate dehydrogenase (NAD+): OLW01_03480.
3-Phospho-D-glycerate <=> 3-Phosphonooxypyruvate. 3-Phospho-D-glycerate + NAD+ <=> 3-Phosphonooxypyruvate + NADH + H+ (R01513, EC 1.1.1.95). Catalysed by D-3-phosphoglycerate dehydrogenase / 2-oxoglutarate reductase: serA (OLW01_02620), OLW01_05120.
D-Fructose 6-phosphate <=> D-Erythrose 4-phosphate. D-Fructose 6-phosphate + Orthophosphate <=> Acetyl phosphate + D-Erythrose 4-phosphate + H2O (R00761, EC 4.1.2.22). Catalysed by xylulose-5-phosphate/fructose-6-phosphate phosphoketolase: OLW01_11875.
D-Ribose 5-phosphate <=> 5-Phospho-alpha-D-ribose 1-diphosphate. ATP + D-Ribose 5-phosphate <=> AMP + 5-Phospho-alpha-D-ribose 1-diphosphate (R01049, EC 2.7.6.1). Catalysed by ribose-phosphate pyrophosphokinase: OLW01_05870.
Glutaconyl-1-CoA <=> Crotonoyl-CoA. Glutaconyl-1-CoA <=> Crotonoyl-CoA + CO2 (R03028, EC 1.3.8.6, 7.2.4.5). Catalysed by carboxybiotin decarboxylase: OLW01_09390.
L-Serine <=> O-Acetyl-L-serine. L-Serine + Acetyl-CoA <=> O-Acetyl-L-serine + CoA (R00586, EC 2.3.1.30). Catalysed by serine O-acetyltransferase: cysE (OLW01_00675), cysE (OLW01_09425).
Hydrogen sulfide + O-Acetyl-L-serine <=> Acetate + L-Cysteine. O-Acetyl-L-serine + Hydrogen sulfide <=> L-Cysteine + Acetate (R00897, EC 2.5.1.47). Catalysed by cysteine synthase: cysK (OLW01_10670).
L-Serine <=> 5,10-Methylenetetrahydromethanopterin. L-Serine + 5,6,7,8-Tetrahydromethanopterin <=> 5,10-Methylenetetrahydromethanopterin + Glycine + H2O (R09099, EC 2.1.2.1). Catalysed by glycine hydroxymethyltransferase: OLW01_06100.
2-Phospho-D-glycerate <=> 3-Phospho-D-glycerate (R01518, EC 5.4.2.12). Catalysed by 2,3-bisphosphoglycerate-independent phosphoglycerate mutase: gpmM (OLW01_01465).
alpha-D-Glucose 6-phosphate <=> beta-D-Fructose 6-phosphate (R02740, EC 5.3.1.9). Catalysed by glucose-6-phosphate isomerase: pgi.
4-Hydroxybenzoate <=> Phenol. 4-Hydroxybenzoate <=> Phenol + CO2 (R01238, EC 4.1.1.61). Catalysed by flavin prenyltransferase: OLW01_04555.
S-(Hydroxymethyl)glutathione <=> S-Formylglutathione. S-(Hydroxymethyl)glutathione + NAD+ <=> S-Formylglutathione + NADH + H+ (R06983, EC 1.1.1.284). Catalysed by S-(hydroxymethyl)glutathione dehydrogenase / alcohol dehydrogenase: OLW01_12595.
S-Formylglutathione <=> Formate. S-Formylglutathione + H2O <=> Formate + Glutathione (R00527, EC 3.1.2.12). Catalysed by S-formylglutathione hydrolase: fghA (OLW01_12600).
D-Gluconic acid <=> 6-Phospho-D-gluconate. ATP + D-Gluconic acid <=> ADP + 6-Phospho-D-gluconate (R01737, EC 2.7.1.12). Catalysed by gluconokinase: OLW01_16135.
2-Dehydro-3-deoxy-D-gluconate <=> (4S)-4,6-Dihydroxy-2,5-dioxohexanoate. 2-Dehydro-3-deoxy-D-gluconate + NAD+ <=> (4S)-4,6-Dihydroxy-2,5-dioxohexanoate + NADH + H+ (R01542, EC 1.1.1.127). Catalysed by 2-dehydro-3-deoxy-D-gluconate 5-dehydrogenase: OLW01_16090, OLW01_16355.
L-Aspartate 4-semialdehyde <=> (2S,4S)-4-Hydroxy-2,3,4,5-tetrahydrodipicolinate. L-Aspartate 4-semialdehyde + Pyruvate <=> (2S,4S)-4-Hydroxy-2,3,4,5-tetrahydrodipicolinate + H2O (R10147, EC 4.3.3.7). Catalysed by 4-hydroxy-tetrahydrodipicolinate synthase: dapA (OLW01_09905).
3-Hydroxypimeloyl-CoA <=> 3-Oxopimeloyl-CoA. 3-Hydroxypimeloyl-CoA + NAD+ <=> 3-Oxopimeloyl-CoA + NADH + H+ (R05305, EC 1.1.1.35). Catalysed by 3-hydroxyacyl-CoA dehydrogenase / enoyl-CoA hydratase / 3-hydroxybutyryl-CoA epimerase: fadJ; 3-hydroxyacyl-CoA dehydrogenase / enoyl-CoA hydratase / 3-hydroxybutyryl-CoA epimerase / enoyl-CoA isomerase: fadB.
3-Oxopimeloyl-CoA <=> Glutaryl-CoA. 3-Oxopimeloyl-CoA + CoA <=> Glutaryl-CoA + Acetyl-CoA (R05586, EC 2.3.1.16). Catalysed by acetyl-CoA acyltransferase: fadI, fadA.
Urea <=> HCO3- + Ammonia. Urea + 2 H2O <=> HCO3- + 2 Ammonia (R13420, EC 3.5.1.5). Catalysed by urease subunit alpha: ureC (OLW01_00995); urease subunit beta: OLW01_00990; urease subunit gamma: OLW01_00985.
Ammonia <=> L-Glutamine. ATP + L-Glutamate + Ammonia <=> ADP + Orthophosphate + L-Glutamine (R00253, EC 6.3.1.2). Catalysed by glutamine synthetase: glnA (OLW01_01130).
3'-Phosphoadenylyl sulfate <=> Adenylyl sulfate. 3'-Phosphoadenylyl sulfate + H2O <=> Adenylyl sulfate + Orthophosphate (R00508, EC 3.1.3.7). Catalysed by 3'(2'), 5'-bisphosphate nucleotidase: cysQ (OLW01_11770).
O-Succinyl-L-homoserine + Hydrogen sulfide <=> L-Homocysteine + Succinate (R01288, EC 2.5.1.48). Catalysed by cystathionine gamma-synthase: metB (OLW01_12980).
Thiosulfate <=> Sulfite. Thiosulfate + Cyanide ion <=> Sulfite + Thiocyanate (R01931, EC 2.8.1.1). Catalysed by thiosulfate sulfurtransferase: glpE (OLW01_11760).
D-Glucose 1-phosphate <=> UDP-glucose. UTP + D-Glucose 1-phosphate <=> Diphosphate + UDP-glucose (R00289, EC 2.7.7.9). Catalysed by UTP--glucose-1-phosphate uridylyltransferase: galU (OLW01_01735).
UDP-glucose <=> UDP-glucuronate. UDP-glucose + H2O + 2 NAD+ <=> UDP-glucuronate + 2 NADH + 2 H+ (R00286, EC 1.1.1.22). Catalysed by UDPglucose 6-dehydrogenase: OLW01_10645.
O-Phospho-L-serine <=> L-Serine. O-Phospho-L-serine + H2O <=> L-Serine + Orthophosphate (R00582, EC 3.1.3.3). Catalysed by phosphoserine phosphatase: serB (OLW01_07350).
Ethanol <=> Acetaldehyde. Ethanol + NAD+ <=> Acetaldehyde + NADH + H+ (R00754, EC 1.1.1.1). Catalysed by S-(hydroxymethyl)glutathione dehydrogenase / alcohol dehydrogenase: OLW01_12595.
D-Fructose 1-phosphate <=> Glycerone phosphate. D-Fructose 1-phosphate <=> Glycerone phosphate + D-Glyceraldehyde (R02568, EC 4.1.2.13). Catalysed by fructose-bisphosphate aldolase, class II: fbaA.
alpha-D-Glucose <=> beta-D-Glucose (R01602, EC 5.1.3.3). Catalysed by aldose 1-epimerase: OLW01_07270, OLW01_14945, OLW01_15625, OLW01_15670, OLW01_15995, OLW01_17960.
beta-D-Glucose <=> beta-D-Glucose 6-phosphate. ATP + beta-D-Glucose <=> ADP + beta-D-Glucose 6-phosphate (R01600, EC 2.7.1.2). Catalysed by glucokinase: OLW01_07865.
alpha-D-Glucose <=> alpha-D-Glucose 6-phosphate. ATP + alpha-D-Glucose <=> ADP + alpha-D-Glucose 6-phosphate (R01786, EC 2.7.1.2). Catalysed by glucokinase: OLW01_07865.
D-Glucose 1-phosphate <=> alpha-D-Glucose 6-phosphate (R00959, EC 5.4.2.2). Catalysed by phosphoglucomutase: pgm (OLW01_06295); phosphomannomutase / phosphoglucomutase: OLW01_01920.
Butanoyl-CoA <=> Crotonoyl-CoA. Butanoyl-CoA + NAD+ <=> Crotonoyl-CoA + NADH + H+ (R01171, EC 1.3.1.44). Catalysed by enoyl-[acyl-carrier protein] reductase / trans-2-enoyl-CoA reductase (NAD+): OLW01_04825.
D-Glucuronate <=> D-Fructuronate (R01482, EC 5.3.1.12). Catalysed by glucuronate isomerase: uxaC.
Pyridoxamine <=> Pyridoxal. Pyridoxamine + H2O + Oxygen <=> Pyridoxal + Ammonia + Hydrogen peroxide (R01710, EC 1.4.3.5). Catalysed by pyridoxamine 5'-phosphate oxidase: pdxH (OLW01_04505).
Pyridoxine <=> Pyridoxal. Pyridoxine + Oxygen <=> Pyridoxal + Hydrogen peroxide (R01711, EC 1.4.3.5). Catalysed by pyridoxamine 5'-phosphate oxidase: pdxH.
L-Homoserine <=> O-Phospho-L-homoserine. ATP + L-Homoserine <=> ADP + O-Phospho-L-homoserine (R01771, EC 2.7.1.39). Catalysed by homoserine kinase: thrB (OLW01_04530).
O-Phospho-L-homoserine <=> L-Threonine. O-Phospho-L-homoserine + H2O <=> L-Threonine + Orthophosphate (R01466, EC 4.2.3.1). Catalysed by threonine synthase: thrC (OLW01_04535).
L-Homoserine <=> L-Aspartate 4-semialdehyde. L-Homoserine + NAD+ <=> L-Aspartate 4-semialdehyde + NADH + H+ (R01773, EC 1.1.1.3). Catalysed by bifunctional aspartokinase / homoserine dehydrogenase 1: thrA.
L-Homoserine <=> L-Aspartate 4-semialdehyde. L-Homoserine + NADP+ <=> L-Aspartate 4-semialdehyde + NADPH + H+ (R01775, EC 1.1.1.3). Catalysed by bifunctional aspartokinase / homoserine dehydrogenase 1: thrA.
L-Homoserine <=> O-Succinyl-L-homoserine. Succinyl-CoA + L-Homoserine <=> CoA + O-Succinyl-L-homoserine (R01777, EC 2.3.1.46). Catalysed by homoserine O-succinyltransferase/O-acetyltransferase: metA (OLW01_06075).
L-Rhamnose <=> L-Rhamnulose (R02437, EC 5.3.1.14). Catalysed by L-rhamnose isomerase / sugar isomerase: rhaI (OLW01_14155).
(S)-Lactaldehyde <=> (S)-Lactate. (S)-Lactaldehyde + NAD+ + H2O <=> (S)-Lactate + NADH + H+ (R01446, EC 1.2.1.22). Catalysed by lactaldehyde dehydrogenase / glycolaldehyde dehydrogenase: aldA.
D-Mannonate <=> D-Fructuronate. D-Mannonate + NAD+ <=> D-Fructuronate + NADH + H+ (R02454, EC 1.1.1.57). Catalysed by fructuronate reductase: OLW01_14355, OLW01_16055, OLW01_16725.
N-Succinyl-LL-2,6-diaminoheptanedioate <=> LL-2,6-Diaminoheptanedioate. N-Succinyl-LL-2,6-diaminoheptanedioate + H2O <=> Succinate + LL-2,6-Diaminoheptanedioate (R02734, EC 3.5.1.18). Catalysed by succinyl-diaminopimelate desuccinylase: dapE (OLW01_06545).
LL-2,6-Diaminoheptanedioate <=> meso-2,6-Diaminoheptanedioate (R02735, EC 5.1.1.7). Catalysed by diaminopimelate epimerase: dapF (OLW01_00685).
meso-2,6-Diaminoheptanedioate <=> L-Lysine. meso-2,6-Diaminoheptanedioate <=> L-Lysine + CO2 (R00451, EC 4.1.1.20). Catalysed by diaminopimelate decarboxylase: lysA (OLW01_01090).
D-Allose 6-phosphate <=> D-Allulose 6-phosphate (R09030, EC 5.3.1.6). Catalysed by ribose 5-phosphate isomerase B: OLW01_17405.
7-Methyl-3-oxo-6-octenoyl-CoA <=> 5-Methylhex-4-enoyl-CoA + Acetyl-CoA. 7-Methyl-3-oxo-6-octenoyl-CoA + CoA <=> 5-Methylhex-4-enoyl-CoA + Acetyl-CoA (R08091, EC 2.3.1.16). Catalysed by acetyl-CoA acyltransferase: fadI, fadA.
(2E)-5-Methylhexa-2,4-dienoyl-CoA <=> 3-Hydroxy-5-methylhex-4-enoyl-CoA. (2E)-5-Methylhexa-2,4-dienoyl-CoA + H2O <=> 3-Hydroxy-5-methylhex-4-enoyl-CoA (R08093, EC 4.2.1.17). Catalysed by 3-hydroxyacyl-CoA dehydrogenase / enoyl-CoA hydratase / 3-hydroxybutyryl-CoA epimerase: fadJ; 3-hydroxyacyl-CoA dehydrogenase / enoyl-CoA hydratase / 3-hydroxybutyryl-CoA epimerase / enoyl-CoA isomerase: fadB.
3-Hydroxy-5-methylhex-4-enoyl-CoA <=> 5-Methyl-3-oxo-4-hexenoyl-CoA. 3-Hydroxy-5-methylhex-4-enoyl-CoA + NAD+ <=> 5-Methyl-3-oxo-4-hexenoyl-CoA + NADH + H+ (R08094, EC 1.1.1.35). Catalysed by 3-hydroxyacyl-CoA dehydrogenase / enoyl-CoA hydratase / 3-hydroxybutyryl-CoA epimerase: fadJ; 3-hydroxyacyl-CoA dehydrogenase / enoyl-CoA hydratase / 3-hydroxybutyryl-CoA epimerase / enoyl-CoA isomerase: fadB.
5-Methyl-3-oxo-4-hexenoyl-CoA <=> 3-Methylcrotonyl-CoA. 5-Methyl-3-oxo-4-hexenoyl-CoA + CoA <=> 3-Methylcrotonyl-CoA + Acetyl-CoA (R08095, EC 2.3.1.16). Catalysed by acetyl-CoA acyltransferase: fadI, fadA.
O-Phospho-L-serine <=> 3-Phosphonooxypyruvate. O-Phospho-L-serine + 2-Oxoglutarate <=> 3-Phosphonooxypyruvate + L-Glutamate (R04173, EC 2.6.1.52). Catalysed by phosphoserine aminotransferase: OLW01_05125, serC (OLW01_06415).
2,3,4,5-Tetrahydrodipicolinate <=> (2S,4S)-4-Hydroxy-2,3,4,5-tetrahydrodipicolinate. 2,3,4,5-Tetrahydrodipicolinate + NAD+ + H2O <=> (2S,4S)-4-Hydroxy-2,3,4,5-tetrahydrodipicolinate + NADH + H+ (R04198, EC 1.17.1.8). Catalysed by 4-hydroxy-tetrahydrodipicolinate reductase: dapB (OLW01_03165).
2,3,4,5-Tetrahydrodipicolinate <=> (2S,4S)-4-Hydroxy-2,3,4,5-tetrahydrodipicolinate. 2,3,4,5-Tetrahydrodipicolinate + NADP+ + H2O <=> (2S,4S)-4-Hydroxy-2,3,4,5-tetrahydrodipicolinate + NADPH + H+ (R04199, EC 1.17.1.8). Catalysed by 4-hydroxy-tetrahydrodipicolinate reductase: dapB.
Protoanemonin <=> cis-Acetylacrylate. Protoanemonin + H2O <=> cis-Acetylacrylate (R05510, EC 3.1.1.45). Catalysed by carboxymethylenebutenolidase: OLW01_16450.
2,3,4,5-Tetrahydrodipicolinate <=> N-Succinyl-2-L-amino-6-oxoheptanedioate. Succinyl-CoA + 2,3,4,5-Tetrahydrodipicolinate + H2O <=> CoA + N-Succinyl-2-L-amino-6-oxoheptanedioate (R04365, EC 2.3.1.117). Catalysed by 2,3,4,5-tetrahydropyridine-2,6-dicarboxylate N-succinyltransferase: dapD (OLW01_16520).
N-Succinyl-LL-2,6-diaminoheptanedioate <=> N-Succinyl-2-L-amino-6-oxoheptanedioate. N-Succinyl-LL-2,6-diaminoheptanedioate + 2-Oxoglutarate <=> N-Succinyl-2-L-amino-6-oxoheptanedioate + L-Glutamate (R04475, EC 2.6.1.17). Catalysed by acetylornithine/N-succinyldiaminopimelate aminotransferase: OLW01_10600.
cis-4-Carboxymethylenebut-2-en-4-olide <=> 2-Maleylacetate. cis-4-Carboxymethylenebut-2-en-4-olide + H2O <=> 2-Maleylacetate (R03893, EC 3.1.1.45). Catalysed by carboxymethylenebutenolidase: OLW01_16450.
trans-3-Chloro-2-propene-1-ol <=> trans-3-Chloroallyl aldehyde. trans-3-Chloro-2-propene-1-ol + NAD+ <=> trans-3-Chloroallyl aldehyde + NADH + H+ (R05233, EC 1.1.1.1). Catalysed by S-(hydroxymethyl)glutathione dehydrogenase / alcohol dehydrogenase: OLW01_12595.
cis-3-Chloro-2-propene-1-ol <=> cis-3-Chloroallyl aldehyde. cis-3-Chloro-2-propene-1-ol + NAD+ <=> cis-3-Chloroallyl aldehyde + NADH + H+ (R05234, EC 1.1.1.1). Catalysed by S-(hydroxymethyl)glutathione dehydrogenase / alcohol dehydrogenase: OLW01_12595.
Benzoylacetyl-CoA <=> Benzoyl-CoA. Benzoylacetyl-CoA + CoA <=> Benzoyl-CoA + Acetyl-CoA (R05506, EC 2.3.1.16). Catalysed by acetyl-CoA acyltransferase: fadI, fadA.
Phenylpropanoate <=> cis-3-(Carboxy-ethyl)-3,5-cyclo-hexadiene-1,2-diol. Phenylpropanoate + Oxygen + NADH + H+ <=> cis-3-(Carboxy-ethyl)-3,5-cyclo-hexadiene-1,2-diol + NAD+ (R06782, EC 1.14.12.19). Catalysed by 3-phenylpropionate/trans-cinnamate dioxygenase ferredoxin reductase component: OLW01_17130.
cis-2-Chloro-4-carboxymethylenebut-2-en-1,4-olide <=> 2-Chloromaleylacetate. cis-2-Chloro-4-carboxymethylenebut-2-en-1,4-olide + H2O <=> 2-Chloromaleylacetate (R05511, EC 3.1.1.45). Catalysed by carboxymethylenebutenolidase: OLW01_16450.
trans-4-Carboxymethylenebut-2-en-4-olide <=> 2-Maleylacetate. trans-4-Carboxymethylenebut-2-en-4-olide + H2O <=> 2-Maleylacetate (R06838, EC 3.1.1.45). Catalysed by carboxymethylenebutenolidase: OLW01_16450.
Urea-1-carboxylate <=> CO2. Urea-1-carboxylate + H2O <=> 2 CO2 + 2 Ammonia (R00005, EC 3.5.1.54). Catalysed by allophanate hydrolase: atzF (OLW01_13735).
D-Mannonate <=> 2-Dehydro-3-deoxy-D-gluconate. D-Mannonate <=> 2-Dehydro-3-deoxy-D-gluconate + H2O (R05606, EC 4.2.1.8). Catalysed by mannonate dehydratase: OLW01_14455.
2,5-Dichloro-carboxymethylenebut-2-en-4-olide <=> 2,5-Dichloro-4-oxohex-2-enedioate. 2,5-Dichloro-carboxymethylenebut-2-en-4-olide + H2O <=> 2,5-Dichloro-4-oxohex-2-enedioate (R06835, EC 3.1.1.45). Catalysed by carboxymethylenebutenolidase: OLW01_16450.
1-Hydroxymethylnaphthalene <=> 1-Naphthaldehyde. 1-Hydroxymethylnaphthalene + NAD+ <=> 1-Naphthaldehyde + NADH + H+ (R06917, EC 1.1.1.1). Catalysed by S-(hydroxymethyl)glutathione dehydrogenase / alcohol dehydrogenase: OLW01_12595.
(2-Naphthyl)methanol <=> 2-Naphthaldehyde. (2-Naphthyl)methanol + NAD+ <=> 2-Naphthaldehyde + NADH + H+ (R06927, EC 1.1.1.1). Catalysed by S-(hydroxymethyl)glutathione dehydrogenase / alcohol dehydrogenase: OLW01_12595.
5-Fluoromuconolactone <=> 2-Maleylacetate. 5-Fluoromuconolactone + H2O <=> 2-Maleylacetate + Hydrofluoric acid (R08120, EC 3.1.1.45). Catalysed by carboxymethylenebutenolidase: OLW01_16450.
4-Fluoromuconolactone <=> 2-Maleylacetate. 4-Fluoromuconolactone + H2O <=> 2-Maleylacetate + Hydrofluoric acid (R08121, EC 3.1.1.45). Catalysed by carboxymethylenebutenolidase: OLW01_16450.
L-Fucono-1,5-lactone <=> L-Fuconate. L-Fucono-1,5-lactone + H2O <=> L-Fuconate (R10689, EC 3.1.1.120). Catalysed by L-fucono-1,5-lactonase: OLW01_16735.
2,3,5-Trichlorodienelactone <=> 2,3,5-Trichloromaleylacetate. 2,3,5-Trichlorodienelactone + H2O <=> 2,3,5-Trichloromaleylacetate (R09136, EC 3.1.1.45). Catalysed by carboxymethylenebutenolidase: OLW01_16450.
3-Chloro-2-methyldienelactone <=> 3-Chloro-2-methylmaleylacetate. 3-Chloro-2-methyldienelactone + H2O <=> 3-Chloro-2-methylmaleylacetate (R09220, EC 3.1.1.45). Catalysed by carboxymethylenebutenolidase: OLW01_16450.
2-Chloro-5-methyl-cis-dienelactone <=> 2-Chloro-5-methylmaleylacetate. 2-Chloro-5-methyl-cis-dienelactone + H2O <=> 2-Chloro-5-methylmaleylacetate (R09222, EC 3.1.1.45). Catalysed by carboxymethylenebutenolidase: OLW01_16450.
3,24-Dioxocholest-4-en-26-oyl-CoA <=> 3-Oxochol-4-en-24-oyl-CoA. 3,24-Dioxocholest-4-en-26-oyl-CoA + CoA <=> 3-Oxochol-4-en-24-oyl-CoA + Propanoyl-CoA (R13467, EC 2.3.1.16). Catalysed by acetyl-CoA acyltransferase: fadI, fadA.
3,22-Dioxochol-4-en-24-oyl-CoA <=> 3-Oxopregnene-20-carboxyl-CoA. 3,22-Dioxochol-4-en-24-oyl-CoA + CoA <=> 3-Oxopregnene-20-carboxyl-CoA + Acetyl-CoA (R13471, EC 2.3.1.16). Catalysed by acetyl-CoA acyltransferase: fadI, fadA.
3-[(3aS,4S,5R,7aS)-5-Hydroxy-7a-methyl-1-oxooctahydro-1H-inden-4-yl]-3-oxopropanoyl-CoA <=> (3aS,4S,5R,7aS)-5-Hydroxy-7a-methyl-1-oxooctahydro-1H-indene-4-carboxyl-CoA + Acetyl-CoA. 3-[(3aS,4S,5R,7aS)-5-Hydroxy-7a-methyl-1-oxooctahydro-1H-inden-4-yl]-3-oxopropanoyl-CoA + CoA <=> (3aS,4S,5R,7aS)-5-Hydroxy-7a-methyl-1-oxooctahydro-1H-indene-4-carboxyl-CoA + Acetyl-CoA (R13479, EC 2.3.1.16). Catalysed by acetyl-CoA acyltransferase: fadI, fadA.
9-Carboxy-6-methyl-3,7-dioxononanoyl-CoA <=> 7-Carboxy-4-methyl-5-oxoheptanoyl-CoA. 9-Carboxy-6-methyl-3,7-dioxononanoyl-CoA + CoA <=> 7-Carboxy-4-methyl-5-oxoheptanoyl-CoA + Acetyl-CoA (R13483, EC 2.3.1.16). Catalysed by acetyl-CoA acyltransferase: fadI, fadA.
Guanidine <=> Carboxyguanidine. ATP + Guanidine + HCO3- <=> ADP + Orthophosphate + Carboxyguanidine (R13626, EC 6.3.4.26). Catalysed by urea/guanidine carboxylase: uca (OLW01_13730).

Other genes on the map:
kduI (OLW01_16095): 5-dehydro-4-deoxy-D-glucuronate isomerase [K01815; EC 5.3.1.17]
fdx (OLW01_07405): ISC system 2Fe-2S type ferredoxin [K04755]
OLW01_17125: 2Fe-2S iron-sulfur cluster-binding protein [K04755]
OLW01_17920: cupin domain-containing protein [K26933; EC 4.2.99.25]

Modules complete in this genome:
Ectoine biosynthesis, aspartate => ectoine (M00033)
Pentose phosphate pathway (Pentose phosphate cycle) (M00004)
Pentose phosphate pathway, oxidative phase, glucose-6P => ribulose-5P (M00006)
Pentose phosphate pathway, non-oxidative phase, fructose-6P => ribose-5P (M00007)
Entner-Doudoroff pathway, glucose-6P => glyceraldehyde-3P + pyruvate (M00008)
Assimilatory sulfate reduction, sulfate => H2S (M00176)
Assimilatory nitrate reduction, nitrate => ammonia (M00531)
Phosphate acetyltransferase-acetate kinase pathway, acetyl-CoA => acetate (M00579)
CAM (Crassulacean acid metabolism), dark (M00168)

Related pathways:
Glycolysis / Gluconeogenesis; Citrate cycle (TCA cycle); Pentose phosphate pathway; Fructose and mannose metabolism; Ascorbate and aldarate metabolism; Purine metabolism; Glycine, serine and threonine metabolism; Lysine biosynthesis; Lysine degradation; Tyrosine metabolism; Phenylalanine metabolism; Chlorocyclohexane and chlorobenzene degradation; Benzoate degradation; Fluorobenzoate degradation; Inositol phosphate metabolism; Pyruvate metabolism; Toluene degradation; Chloroalkane and chloroalkene degradation; Naphthalene degradation; Glyoxylate and dicarboxylate metabolism; Methane metabolism; Carbon fixation by Calvin cycle; Other carbon fixation pathways; Vitamin B6 metabolism; Nicotinate and nicotinamide metabolism; Atrazine degradation; Pinene, camphor and geraniol degradation; Nitrogen metabolism; Sulfur metabolism; Caprolactam degradation
